Tyrosine metabolism in Helicobacter pylori NQ4161
Subsystem of AGORA2 Helicobacter pylori NQ4161, a genome-scale metabolic model of Helicobacter pylori NQ4161, version 2.01. It holds 5 reactions and 5 genes.
Reactions are grouped by the subsystem they have in other AGORA2 strains.

reaction | equation | compartment | EC | gene rule | PMID
3, 4-Dihydroxyphenylethyleneglycol:NAD+ Oxidoreductase | 3,4-Dihydroxymandelaldehyde + H+ + NADH ⇌ 3,4-Dihydroxyphenylethyleneglycol + NAD+ | cytoplasm | 1.1.1.1 | AYS35_RS00410 | -
Arogenate dehydrogenase (NAD+) | L-Arogenate + NAD+ ⇌ CO2 + NADH + L-tyrosine | cytoplasm | 1.3.1.43 | 992030.3.1546_24.peg | -
Tyrosine Transaminase | 2-Oxoglutarate + L-tyrosine ⇌ 3-(4-hydroxyphenyl)pyruvate + L-glutamate | cytoplasm | 2.6.1.1, 2.6.1.5, 2.6.1.57, 2.6.1.9 | 992030.3.408_10_21.peg | -
prephenate dehydrogenase | NAD+ + Prephenate → 3-(4-hydroxyphenyl)pyruvate + CO2 + NADH | cytoplasm | 1.3.1.12 | 992030.3.1546_24.peg | -
PrephenateNADP+ oxidoreductase(decarboxylating) | NADP+ + Prephenate → 3-(4-hydroxyphenyl)pyruvate + CO2 + NADPH | cytoplasm | 1.3.1.13 | AYS35_RS07315 or WP_000643525.1 | -

Genes: AYS35_RS00410, 992030.3.1546_24.peg, AYS35_RS07315, WP_000643525.1, 992030.3.408_10_21.peg